1_base (AuReMe/MeneVal): pyruvate fermentation to acetate II
Organism: an organism or community that the file does not name
3 reactions and 7 genes.

1. Acetate kinase
   ATP + acetate <-> ADP + acetyl phosphate  (cytosol)
   Genes: (c4530) or (c2838)

2. Phosphate acetyltransferase
   phosphate + acetyl-CoA <-> CoA + acetyl phosphate  (cytosol)
   Genes: (c2983) or (c2840) or (c2988)

3. Pyruvate dehydrogenase (cytochrome)
   pyruvate + CoA + NAD+ -> CO2 + acetyl-CoA + NADH  (cytosol)
   Genes: (c0142) or (c1004)